Cardiolipin Biosynthesis CL(i-12:0/i-15:0/i-20:0/a-25:0) (SMP0052288, PW053196)

Organism: Homo sapiens
Category: Disease

Description:
Cardiolipin (CL) is an important component of the inner mitochondrial membrane where it constitutes about 20% of the total lipid composition. It is essential for the optimal function of numerous enzymes that are involved in mitochondrial energy metabolism. (Wikipedia) Cardiolipin biosynthesis occurs mainly in the mitochondria, but there also exists an alternative synthesis route for CDP-diacylglycerol that takes place in the endoplasmic reticulum. This second route may supplement this pathway. All membrane-localized enzymes are coloured dark green in the image. First, dihydroxyacetone phosphate (or glycerone phosphate) from glycolysis is used by the cytosolic enzyme glycerol-3-phosphate dehydrogenase [NAD(+)] to synthesize sn-glycerol 3-phosphate. Second, the mitochondrial outer membrane enzyme glycerol-3-phosphate acyltransferase esterifies an acyl-group to the sn-1 position of sn-glycerol 3-phosphate to form 1-acyl-sn-glycerol 3-phosphate (lysophosphatidic acid or LPA). Third, the enzyme 1-acyl-sn-glycerol-3-phosphate acyltransferase converts LPA into phosphatidic acid (PA or 1,2-diacyl-sn-glycerol 3-phosphate) by esterifying an acyl-group to the sn-2 position of the glycerol backbone. PA is then transferred to the inner mitochondrial membrane to continue cardiolipin synthesis. Fourth, magnesium-dependent phosphatidate cytidylyltransferase catalyzes the conversion of PA into CDP-diacylglycerol. Fifth, CDP-diacylglycerol--glycerol-3-phosphate 3-phosphatidyltransferase synthesizes phosphatidylglycerophosphate (PGP). Sixth, phosphatidylglycerophosphatase and protein-tyrosine phosphatase dephosphorylates PGP to form phosphatidylglycerol (PG). Last, cardiolipin synthase catalyzes the synthesis of cardiolipin by transferring a phosphatidyl group from a second CDP-diacylglycerol to PG. It requires a divalent metal cation cofactor. Newly synthesized cardiolipins undergo remodeling, a process carried out by the enzyme tafazzin. A mutated tafazzin gene disrupts this post-synthetic remodeling and causes Barth syndrome (BTHS), an X-linked human disease (PMID: 16973164). BTHS patients seem to lack acyl specificity and consequently, many potential cardiolipin species can exist (PMID: 16226238).

Proteins:
Phosphatidate cytidylyltransferase 2 (CDS2, O95674); Cardiolipin synthase (CRLS1, Q9UJA2); CDP-diacylglycerol--glycerol-3-phosphate 3-phosphatidyltransferase, mitochondrial (PGS1, Q32NB8); Glycerol-3-phosphate acyltransferase 1, mitochondrial (GPAM, Q9HCL2); Glycerol-3-phosphate dehydrogenase [NAD(+)], cytoplasmic (GPD1, P21695); Phosphatidylglycerophosphatase and protein-tyrosine phosphatase 1 (PTPMT1, Q8WUK0); 1-acyl-sn-glycerol-3-phosphate acyltransferase epsilon (AGPAT5, Q9NUQ2)

Metabolites:
CDP-DG(i-12:0/i-15:0); CDP-DG(i-20:0/a-25:0); CL(i-12:0/i-15:0/i-20:0/a-25:0); Coenzyme A; Cytidine monophosphate; Cytidine triphosphate; Dihydroxyacetone phosphate; Glycerol 3-phosphate; Hydrogen Ion; Isododecanoyl-CoA; Isopentadecanoyl-CoA; LPA(i-12:0/0:0); NAD; NADH; PA(i-12:0/i-15:0); PG(i-12:0/i-15:0); PGP(i-12:0/i-15:0); Phosphate; Pyrophosphate; Water

Steps:
1. NADH + Dihydroxyacetone phosphate + Hydrogen Ion => NAD + Glycerol 3-phosphate; catalysed by Glycerol-3-phosphate dehydrogenase [NAD(+)], cytoplasmic (GPD1)
2. Isododecanoyl-CoA + Glycerol 3-phosphate => Coenzyme A + LPA(i-12:0/0:0); catalysed by Glycerol-3-phosphate acyltransferase 1, mitochondrial (GPAM)
3. LPA(i-12:0/0:0) + Isopentadecanoyl-CoA => Coenzyme A + PA(i-12:0/i-15:0); catalysed by 1-acyl-sn-glycerol-3-phosphate acyltransferase epsilon (AGPAT5)
4. Cytidine triphosphate + PA(i-12:0/i-15:0) => Pyrophosphate + CDP-DG(i-12:0/i-15:0); catalysed by Phosphatidate cytidylyltransferase 2 (CDS2); EC 2.7.7.41
5. Glycerol 3-phosphate + CDP-DG(i-12:0/i-15:0) => PGP(i-12:0/i-15:0) + Cytidine monophosphate; catalysed by CDP-diacylglycerol--glycerol-3-phosphate 3-phosphatidyltransferase, mitochondrial (PGS1); EC 2.7.8.5
6. PGP(i-12:0/i-15:0) + Water => PG(i-12:0/i-15:0) + Phosphate; catalysed by Phosphatidylglycerophosphatase and protein-tyrosine phosphatase 1 (PTPMT1)
7. CDP-DG(i-20:0/a-25:0) + PG(i-12:0/i-15:0) => Cytidine monophosphate + CL(i-12:0/i-15:0/i-20:0/a-25:0); catalysed by Cardiolipin synthase (CRLS1)

Linked pathways:
Glycolysis via Dihydroxyacetone phosphate

References:
PMID 16678169, PMID 21173190, PMID 22409430, PMID 18238778, PMID 16460752, PMID 24549054, PMID 7772607, PMID 14702039, PMID 17974005